One subsystem of AGORA2 Helicobacter pylori Hp H 5b, a genome-scale metabolic model of Helicobacter pylori Hp H 5b, version 2.01: 13 reactions and 20 genes.
Reactions are grouped by the subsystem they have in other AGORA2 strains.

1. Acetyl Coenzyme A C-Acetyltransferase, EC 2.3.1.9
   2 Acetyl-CoA ⇌ Acetoacetyl-CoA + Coenzyme A  (cytoplasm)
   Genes: AYS03_RS04535 or AYS03_RS04535 or WP_001006829.1

2. 2-Aminomuconate Reductase, EC 1.5.1.-
   2-aminomuconate(2-) + Water + proton + Nicotinamide adenine dinucleotide phosphate - reduced → 2-oxoadipate(2-) + Nicotinamide adenine dinucleotide phosphate + Ammonium  (cytoplasm)
   Genes: WP_001169402.1

3. anthranilate synthase, EC 4.1.3.27
   chorismate + L-glutamine → anthranilate + L-glutamate + proton + Pyruvate  (cytoplasm)
   Genes: 992092.3.1418_2.peg or 992092.3.1419_1.peg

4. anthranilate phosphoribosyltransferase, EC 2.4.2.18
   anthranilate + 5-Phospho-alpha-D-ribose 1-diphosphate → Diphosphate + N-(5-Phospho-D-ribosyl)anthranilate  (cytoplasm)
   Genes: 992092.3.1417_5.peg

5. phosphoribosylanthranilate isomerase, EC 5.3.1.24
   N-(5-Phospho-D-ribosyl)anthranilate ⇌ 1-(2-Carboxyphenylamino)-1-deoxy-D-ribulose 5-phosphate  (cytoplasm)
   Genes: 992092.3.1416_9_6.peg

6. indole-3-glycerol-phosphate synthase, EC 4.1.1.48
   1-(2-Carboxyphenylamino)-1-deoxy-D-ribulose 5-phosphate + proton → C-(3-Indolyl)-glycerol 3-phosphate + Carbon dioxide + Water  (cytoplasm)
   Genes: 992092.3.1416_9_6.peg

7. tryptophan synthase (indoleglycerol phosphate), EC 4.2.1.20
   C-(3-Indolyl)-glycerol 3-phosphate + L-serine → Glyceraldehyde 3-phosphate + Water + L-tryptophan  (cytoplasm)
   Genes: 992092.3.1414_10.peg or 992092.3.1415_11.peg

8. (1S,2R)-1-C-(indol-3-yl)glycerol 3-phosphate, EC 4.2.1.20
   C-(3-Indolyl)-glycerol 3-phosphate ⇌ Glyceraldehyde 3-phosphate + Indole  (cytoplasm)
   Genes: (AYS03_RS06815 and AYS03_RS06810) or AYS03_RS01175

9. tryptophan synthase (indole), EC 4.2.1.122, 4.2.1.20
   Indole + L-serine → Water + L-tryptophan  (cytoplasm)
   Genes: (AYS03_RS06810 and AYS03_RS06815) or AYS03_RS01175

10. anthranilate synthase 2, EC 4.1.3.27
   chorismate + Ammonium → anthranilate + Water + proton + Pyruvate  (cytoplasm)
   Genes: AYS03_RS06835 and AYS03_RS06830

11. 5-(2-Formylethyl)-4,6-dihydroxypicolinate: NADP+ Oxidoreductase
   5-(beta-Formylethyl)-4,6-dihydroxypicolinate + Water + Nicotinamide adenine dinucleotide phosphate ⇌ 5-(beta-Carboxyethyl)-4,6-dihydroxypicolinate + 2 proton + Nicotinamide adenine dinucleotide phosphate - reduced  (cytoplasm)
   Genes: AYS03_RS06325 or WP_000860868.1

12. 5-(2-Formylethyl)-4,6-dihydroxypicolinate: NAD+ Oxidoreductase
   5-(beta-Formylethyl)-4,6-dihydroxypicolinate + Water + Nicotinamide adenine dinucleotide ⇌ 5-(beta-Carboxyethyl)-4,6-dihydroxypicolinate + 2 proton + Nicotinamide adenine dinucleotide - reduced  (cytoplasm)
   Genes: AYS03_RS06325 or WP_000860868.1

13. Catalase, EC 1.11.1.6
   2 3-hydroxyanthranilate + 4 O2 → Cinnavalininate + 2 Hydrogen peroxide + 4 proton + 2 superoxide  (cytoplasm)
   Genes: AYS03_RS05420 or WP_000247322.1 or WP_000719587.1 or AYS03_RS02635

Genes: AYS03_RS04535, WP_001006829.1, WP_001169402.1, 992092.3.1417_5.peg, 992092.3.1418_2.peg, 992092.3.1419_1.peg, AYS03_RS06835, AYS03_RS06830, AYS03_RS06325, WP_000860868.1, AYS03_RS05420, WP_000247322.1, WP_000719587.1, AYS03_RS02635, 992092.3.1416_9_6.peg, 992092.3.1414_10.peg, 992092.3.1415_11.peg, AYS03_RS06810, AYS03_RS06815, AYS03_RS01175

Subsystem: Tryptophan metabolism